Novobiocin biosynthesis in Leuconostoc citreum (strain KM20)
Subsystem of Path2Models BMID000000140754, a genome-scale metabolic model of Leuconostoc citreum (strain KM20). It holds 2 reactions and 4 genes.
The model assigns no subsystems; reactions are grouped by the KEGG pathway of their KEGG reaction, so a group may be only a fragment of its pathway. Arrows are two-way because the pipeline did not curate directions.

- 2-oxoglutarate + L-tyrosine zwitterion <-> 3-(4-hydroxyphenyl)pyruvate + L-glutamate in the intracellular. L-tyrosine:2-oxoglutarate aminotransferase (EC 2.6.1.1, 2.6.1.5, 2.6.1.57, 2.6.1.9), encoded by LCK_01287 or MetaCyc_GHNF_763_MONOMER. KEGG R00734.
- prephenate + NAD(+) <-> NADH(2-) + CO(2) + 3-(4-hydroxyphenyl)pyruvate in the intracellular. Prephenate:NAD+ oxidoreductase(decarboxylating) (EC 1.3.1.12, 1.3.1.43, 1.3.1.52), encoded by LCK_00702 or MetaCyc_GHNF_726_MONOMER. KEGG R01728.

Genes: LCK_01287, MetaCyc_GHNF_763_MONOMER, LCK_00702, MetaCyc_GHNF_726_MONOMER